GCA_003697165.2 (dienerlab/2026_strain_course): adenosylcobinamide-GDP salvage from cobinamide I
Organism: an organism or community that the file does not name
8 reactions and 2 genes.

- ATP + Cobinamide <=> Triphosphate + Adenosyl cobinamide in the cytosol. ATP:cobinamide Cobeta-adenosyltransferase (EC 2.5.1.17), encoded by CP033092_2_2513.
- ATP + Cob(I)yrinate diamide <=> Triphosphate + Adenosyl cobyrinate diamide in the cytosol. ATP:cob(I)yrinic acid-a,c-diamide Cobeta-adenosyltransferase (EC 2.5.1.17), encoded by CP033092_2_2513.
- ATP + Cbl <=> Triphosphate + Calomide in the cytosol. ATP:cob(I)alamin Co-beta-adenosyltransferase (EC 2.5.1.17), encoded by CP033092_2_2513.
- ATP + Adenosyl cobinamide => H+ + ADP + Adenosyl cobinamide phosphate in the cytosol. Adenosyl cobinamide kinase (EC 2.7.1.156), encoded by CP033092_2_1902.
- GTP + Adenosyl cobinamide phosphate <=> PPi + Adenosylcobinamide-GDP in the cytosol. Adenosyl cobinamide phosphate guanyltransferase (EC 2.7.7.62), encoded by CP033092_2_1902.
- GTP + Adenosyl cobinamide => H+ + GDP + Adenosyl cobinamide phosphate in the cytosol. rxn04413 (EC 2.7.1.156), encoded by CP033092_2_1902.
- H2O + ATP + Cbl => PPi + Phosphate + H+ + Calomide in the cytosol. cob(I)alamin adenosyltransferase (EC 2.5.1.17), encoded by CP033092_2_2513.
- FMNH2 + 2 Cob(II)yrinate diamide <=> 3 H+ + FMN + 2 Cob(I)yrinate diamide in the cytosol. cob(II)yrinic acid-a,c-diamide:FMN oxidoreductase (EC 2.5.1.17), encoded by CP033092_2_2513.

Genes: CP033092_2_2513, CP033092_2_1902